One subsystem of EMBL GEMs Desulfomicrobium orale DSM 12838, a genome-scale metabolic model of Desulfomicrobium orale DSM 12838: 23 reactions and 9 genes.
The model file names no subsystems; reactions are grouped by the subsystem or pathway that their identifiers have in BiGG, VMH, KEGG or MetaCyc, so a group may be only a fragment of its pathway.

reaction | equation | compartment | EC | gene rule | PMID
4 aminobutyrate reversible transport in via proton symport | 4-Aminobutanoate [extracellular space] + H+ [extracellular space] ⇌ 4-Aminobutanoate [cytosol] + H+ [cytosol] | several | - | - | -
Acetaldehyde reversible transport | Acetaldehyde [extracellular space] ⇌ Acetaldehyde [cytosol] | several | - | none (spontaneous) | -
D arabinose reversible transport | D Arabinose [extracellular space] ⇌ D Arabinose [cytosol] | several | - | - | -
Benzoate transport (diffusion) | Benzoate [extracellular space] ⇌ Benzoate [cytosol] | several | - | none (spontaneous) | -
CO2 transporter via diffusion | CO2 [extracellular space] ⇌ CO2 [cytosol] | several | - | none (spontaneous) | -
D lactate transport via proton symport | H+ [extracellular space] + D-Lactate [extracellular space] ⇌ H+ [cytosol] + D-Lactate [cytosol] | several | - | WP_066607418.1 | -
Glutathione transport | Reduced glutathione [extracellular space] → Reduced glutathione [cytosol] | several | - | - | -
H2O transport via diffusion | H2O [extracellular space] ⇌ H2O [cytosol] | several | - | none (spontaneous) | -
H2St | Hydrogen sulfide [extracellular space] ⇌ Hydrogen sulfide [cytosol] | several | - | none (spontaneous) | -
Potassium reversible transport  via proton symport | H+ [extracellular space] + Potassium [extracellular space] → H+ [cytosol] + Potassium [cytosol] | several | - | WP_066605847.1 or WP_066608169.1 | -
L lactate reversible transport via proton symport | H+ [extracellular space] + L-Lactate [extracellular space] ⇌ H+ [cytosol] + L-Lactate [cytosol] | several | - | - | -
Sodium proton antiporter  HNA is 11 | Sodium [cytosol] + H+ [extracellular space] → H+ [cytosol] + Sodium [extracellular space] | several | - | WP_066602810.1 or WP_066603051.1 or WP_066605847.1 | -
Ammonia reversible transport | Ammonium [extracellular space] ⇌ Ammonium [cytosol] | several | - | none (spontaneous) | -
NO transport (diffusion) | Nitric oxide [extracellular space] ⇌ Nitric oxide [cytosol] | several | - | - | -
O2 transport  diffusion | O2 [extracellular space] ⇌ O2 [cytosol] | several | - | none (spontaneous) | -
Phosphate reversible transport via symport | H+ [extracellular space] + Phosphate [extracellular space] ⇌ H+ [cytosol] + Phosphate [cytosol] | several | - | WP_066603094.1 or WP_066606092.1 | -
L proline reversible transport via proton symport | H+ [extracellular space] + L-Proline [extracellular space] ⇌ H+ [cytosol] + L-Proline [cytosol] | several | - | WP_083518077.1 | -
Na+/Proline-L symporter | Sodium [extracellular space] + L-Proline [extracellular space] → Sodium [cytosol] + L-Proline [cytosol] | several | - | WP_083518077.1 | -
SO4t4 2 | 2 Sodium [extracellular space] + Sulfate [extracellular space] → 2 Sodium [cytosol] + Sulfate [cytosol] | several | - | WP_066607986.1 | -
Spermidine transport out via proton antiport | Spermidine [cytosol] + H+ [extracellular space] → H+ [cytosol] + Spermidine [extracellular space] | several | - | - | -
Succinate transport via proton symport | H+ [extracellular space] + Succinate [extracellular space] ⇌ H+ [cytosol] + Succinate [cytosol] | several | - | - | -
Urea transport via facilitate diffusion | Urea [extracellular space] ⇌ Urea [cytosol] | several | - | - | -
Xanthosine transport in via proton symport | H+ [extracellular space] + Xanthosine [extracellular space] ⇌ H+ [cytosol] + Xanthosine [cytosol] | several | - | - | -

Subsystem: Transport, extracellular